One subsystem of SRR9206203.asm1 (Gibbons-Lab/2021_microbiome_course_data), a genome-scale metabolic model of an organism or community that the file does not name: 7 reactions and 7 genes.
The model file names no subsystems; reactions are grouped by the subsystem or pathway that their identifiers have in BiGG, VMH, KEGG or MetaCyc, so a group may be only a fragment of its pathway.

1. Aldehyde dehydrogenase  formaldehyde  NAD, EC 1.2.1.46
   Formaldehyde + H2O + NAD+ → Formate + 2 H+ + NADH  (cytosol)
   Genes: k141_407_4 or k141_428_82

2. CYTBD2
   2 H+ [cytosol] + Menaquinol 8 [cytosol] + 0.5 O2 [cytosol] → H2O [cytosol] + 2 H+ [extracellular space] + Menaquinone 8 [cytosol]
   Genes: k141_16_63

3. MYCTR
   2 Mycothiol (reduced) + NADP+ ⇌ H+ + Mycothiol (oxidized - dimer) + NADPH  (cytosol)
   Genes: k141_373_31

4. MYCTR2
   Oxidized glutathione + 2 Mycothiol (reduced) → 2 Reduced glutathione + Mycothiol (oxidized - dimer)  (cytosol)
   Genes: k141_373_31

5. Nitronate Monooxygenase
   Ethanolamine + Reduced FMN + O2 → Acetaldehyde + FMN C17H19N4O9P + Nitrite + 6 H+  (cytosol)
   Genes: k141_373_44 or k141_558_16

6. CMCBTFL
   Carboxymycobactin T (R=8 carbon, final carbon is carboxyl group) [cytosol] + Iron (Fe3+) [extracellular space] → Iron(III) chelated carboxymycobactin T (R=8 carbon, final carbon is carboxyl group) [cytosol]
   Genes: k141_85_23

7. CMCBTFU
   Iron(III) chelated carboxymycobactin T (R=8 carbon, final carbon is carboxyl group) → Carboxymycobactin T (R=8 carbon, final carbon is carboxyl group) + Iron (Fe3+) + H+  (cytosol)
   Genes: k141_85_23

Subsystem: Redox Metabolism